One subsystem of 1249655.3 (emmamglass/PATHGENN), a genome-scale metabolic model of Ehrlichia chaffeensis str. Saint Vincent: 4 reactions and 5 genes.
The model file names no subsystems; reactions are grouped by the subsystem or pathway that their identifiers have in BiGG, VMH, KEGG or MetaCyc, so a group may be only a fragment of its pathway.
Gene identifiers with a prefix, such as ech:ECH_0332, appear to be sequence matches in KEGG and can belong to other species.

reaction | equation | compartment | EC | gene rule | PMID
Phosphoglycolate Phosphatase, Glyoxysomal | H2O + 2-Phosphoglycolate -> Phosphate + Glycolate | cytosol | 3.1.3.18 | ech:ECH_0332 | -
Nad+ Oxidoreductase | NAD + Formate -> NADH + CO2 | cytosol | 1.17.1.9, 1.2.1.2 | hyl:LPB072_06730 | -
Aminomethyltransferase | NAD + Glycine + Tetrahydrofolate <-> NADH + CO2 + NH3 + 5-10-Methylenetetrahydrofolate | cytosol | 1.4.4.2, 1.8.1.4, 2.1.2.10 | ech:ECH_0509 or mym:A176_000558 or ech:ECH_0992 | -
3-Oxalomalate Glyoxylate-Lyase (Oxaloacetate-Forming) | 3-Oxalomalate <-> Oxaloacetate + Glyoxalate | cytosol | 4.1.3.13 | - | -

Subsystem: Glyoxylate and dicarboxylate metabolism